A KEGG organism pathway
Organism: Varanus komodoensis (Komodo dragon) (Eukaryotes > Animals > Reptiles > Squamata) (part 12 of 14)
The steps and any description are KEGG's general ones. This genome's genes are matched to them by orthology.

Further reactions:
* Glutathione <=> 5-Oxoproline + Cys-Gly. Glutathione <=> Cys-Gly + 5-Oxoproline (R11861, EC 4.3.2.7). Catalysed by glutathione-specific gamma-glutamylcyclotransferase: CHAC2 (123022699), CHAC1 (123026706).
* Glutathione disulfide <=> Glutathione. Hydrogen peroxide + 2 Glutathione <=> Glutathione disulfide + 2 H2O (R00274, EC 1.11.1.9). Catalysed by glutathione peroxidase: GPX7 (123023476), GPX2 (123027401), GPX8 (123031647), GPX1 (123034244), GPX3 (123035819).
* Glutathione disulfide <=> Glutathione. Lipid hydroperoxide + 2 Glutathione <=> Lipid + Glutathione disulfide + 2 H2O (R03167, EC 1.11.1.12). Catalysed by phospholipid-hydroperoxide glutathione peroxidase: GPX4 (123036606).
* Glutathione disulfide <=> Glutathione. 2 Glutathione + ROOH <=> Glutathione disulfide + H2O + ROH (R12578, EC 1.11.1.27). Catalysed by peroxiredoxin 6: PRDX6.
* Lc4Cer <=> 3'-isoLM1. CMP-N-acetylneuraminate + Lc4Cer <=> CMP + 3'-isoLM1 (R06153, EC 2.4.3.6). Catalysed by N-acetyllactosaminide alpha-2,3-sialyltransferase (sialyltransferase 6): ST3GAL3 (123029539); beta-galactoside alpha-2,3-sialyltransferase (sialyltransferase 4C): ST3GAL4 (123027149).
* 3'-isoLM1 <=> Fuc-3'-isoLM1. GDP-L-fucose + 3'-isoLM1 <=> GDP + Fuc-3'-isoLM1 (R06165, EC 2.4.1.65). Catalysed by galactoside 3(4)-fucosyltransferase 3: 123017603, 123017617.
* Lc4Cer <=> IV2Fuc-Lc4Cer. GDP-L-fucose + Lc4Cer <=> GDP + IV2Fuc-Lc4Cer (R06156, EC 2.4.1.69). Catalysed by galactoside 2-L-fucosyltransferase 1/2: FUT2 (123032081).
* IV2Fuc-Lc4Cer <=> IV2Fuc,III4Fuc-Lc4Cer. GDP-L-fucose + IV2Fuc-Lc4Cer <=> GDP + IV2Fuc,III4Fuc-Lc4Cer (R06163, EC 2.4.1.65). Catalysed by galactoside 3(4)-fucosyltransferase 3: 123017603, 123017617.
* Type IB glycolipid <=> BLeb glycolipid. GDP-L-fucose + Type IB glycolipid <=> GDP + BLeb glycolipid (R06164, EC 2.4.1.65). Catalysed by galactoside 3(4)-fucosyltransferase 3: 123017603, 123017617.
* Lc4Cer <=> (Gal)3 (Glc)1 (GlcNAc)1 (Cer)1. UDP-D-galactose + Lc4Cer <=> UDP + G00038 (R06169, EC 2.4.1.87). Catalysed by N-acetyllactosaminide 3-alpha-galactosyltransferase: 123028190.
* (Gal)3 (Glc)1 (GlcNAc)1 (Cer)1 <=> Type IB glycolipid. GDP-L-fucose + G00038 <=> GDP + Type IB glycolipid (R06170, EC 2.4.1.69). Catalysed by galactoside 2-L-fucosyltransferase 1/2: FUT2.
* Paragloboside <=> nLc5Cer. UDP-N-acetyl-D-glucosamine + Paragloboside <=> UDP + nLc5Cer (R05975, EC 2.4.1.149). Catalysed by N-acetyllactosaminide beta-1,3-N-acetylglucosaminyltransferase: B3GNT2 (123035710); beta-1,3-N-acetylglucosaminyltransferase 3: B3GNT3 (123018694); beta-1,3-N-acetylglucosaminyltransferase 4: B3GNT4 (123028682).
* nLc5Cer <=> nLc6Cer. UDP-D-galactose + nLc5Cer <=> UDP + nLc6Cer (R06033, EC 2.4.1.-). Catalysed by beta-1,4-galactosyltransferase 1: B4GALT1; beta-1,4-galactosyltransferase 3: 123025816, 123029122, B4GALT3; beta-1,4-galactosyltransferase 4: B4GALT4.
* nLc6Cer <=> (Gal)3 (Glc)1 (GlcNAc)3 (Cer)1. UDP-N-acetyl-D-glucosamine + nLc6Cer <=> UDP + G00077 (R06189, EC 2.4.1.150). Catalysed by N-acetyllactosaminide beta-1,6-N-acetylglucosaminyltransferase: 123036189, 123036194.
* Paragloboside <=> IV3Gala-nLc4-Cer. UDP-D-galactose + Paragloboside <=> UDP + IV3Gala-nLc4-Cer (R05978, EC 2.4.1.87). Catalysed by N-acetyllactosaminide 3-alpha-galactosyltransferase: 123028190.
* IV3Gala-nLc4-Cer <=> Type II B antigen. GDP-L-fucose + IV3Gala-nLc4-Cer <=> GDP + Type II B antigen (R06027, EC 2.4.1.-). Catalysed by galactoside 2-L-fucosyltransferase 1/2: FUT2.
* Type II B antigen <=> III3,IV2Fuca,IV3Gala-nLc4-Cer. Type II B antigen + GDP-L-fucose <=> III3,IV2Fuca,IV3Gala-nLc4-Cer + GDP (R13174, EC 2.4.1.65). Catalysed by galactoside 3(4)-fucosyltransferase 3: 123017603, 123017617.
* Paragloboside <=> IV2Fuc-nLc4Cer. GDP-L-fucose + Paragloboside <=> GDP + IV2Fuc-nLc4Cer (R06024, EC 2.4.1.69). Catalysed by galactoside 2-L-fucosyltransferase 1/2: FUT2.
* IV2Fuc-nLc4Cer <=> III3,IV2Fuc-nLc4Cer. GDP-L-fucose + IV2Fuc-nLc4Cer <=> GDP + III3,IV2Fuc-nLc4Cer (R06095, EC 2.4.1.152, 2.4.1.65, 2.4.1.-). Catalysed by galactoside 3(4)-fucosyltransferase 3: 123017603, 123017617; 4-galactosyl-N-acetylglucosaminide 3-alpha-L-fucosyltransferase: FUT9 (123033010); galactoside alpha-1,3-fucosyltransferase 4: FUT4 (123029196).
* Paragloboside <=> III3Fuc-nLc4Cer. GDP-L-fucose + Paragloboside <=> GDP + III3Fuc-nLc4Cer (R06025, EC 2.4.1.152, 2.4.1.65, 2.4.1.-). Catalysed by galactoside 3(4)-fucosyltransferase 3: 123017603, 123017617; 4-galactosyl-N-acetylglucosaminide 3-alpha-L-fucosyltransferase: FUT9; galactoside alpha-1,3-fucosyltransferase 4: FUT4.
* Paragloboside <=> IV4Gala-nLc4-Cer. UDP-D-galactose + Paragloboside <=> UDP + IV4Gala-nLc4-Cer (R11375, EC 2.4.1.228). Catalysed by lactosylceramide 4-alpha-galactosyltransferase: A4GALT.
* Paragloboside <=> PX2. UDP-N-acetyl-D-galactosamine + Paragloboside <=> UDP + PX2 (R11378, EC 2.4.1.79). Catalysed by galactosylgalactosylglucosylceramide beta-D-acetylgalactosaminyltransferase: B3GALNT1.
* L-Fucose <=> L-Fucono-1,5-lactone. L-Fucose + NAD+ <=> L-Fucono-1,5-lactone + NADH + H+ (R08926, EC 1.1.1.122). Catalysed by D-threo-aldose 1-dehydrogenase: HSD17B14.
* Dolichyl diphosphate <=> Dolichyl phosphate. Dolichyl diphosphate + H2O <=> Dolichyl phosphate + Orthophosphate (R01004, EC 3.6.1.43). Catalysed by dolichyldiphosphatase: DOLPP1 (123035215).
* Peptide <=> L-Proline. Peptide + H2O <=> L-Proline + Peptide (R00135, EC 3.4.11.5). Catalysed by cytosol aminopeptidase: LAP3.
* Pyridoxal <=> Pyridoxal phosphate. Pyridoxal phosphate + H2O <=> Pyridoxal + Orthophosphate (R00173, EC 3.1.3.74). Catalysed by pyridoxal phosphate phosphatase PHOSPHO2: PHOSPHO2.
* P1,P3-Bis(5'-adenosyl) triphosphate <=> ADP. P1,P3-Bis(5'-adenosyl) triphosphate + H2O <=> ADP + AMP (R00187, EC 3.6.1.29). Catalysed by bis(5'-adenosyl)-triphosphatase: FHIT (123034543); ectonucleotide pyrophosphatase/phosphodiesterase family member 4: ENPP4 (123017728).
* 4-Hydroxy-2-oxoglutarate <=> Glyoxylate. 4-Hydroxy-2-oxoglutarate <=> Pyruvate + Glyoxylate (R00470, EC 4.1.3.16). Catalysed by 4-hydroxy-2-oxoglutarate aldolase: HOGA1.
* L-Asparagine <=> L-Aspartate. L-Asparagine + H2O <=> L-Aspartate + Ammonia (R00485, EC 3.5.1.1). Catalysed by L-asparaginase / beta-aspartyl-peptidase: ASRGL1 (123019308).
* L-Asparagine <=> L-Aspartate. ATP + L-Aspartate + L-Glutamine + H2O <=> AMP + Diphosphate + L-Asparagine + L-Glutamate (R00578, EC 6.3.5.4). Catalysed by asparagine synthase (glutamine-hydrolysing): ASNS (123022799).
* ITP <=> IDP. ITP + H2O <=> IDP + Orthophosphate (R00719, EC 3.6.1.5). Catalysed by apyrase: ENTPD3, ENTPD1, ENTPD8.
* IDP <=> IMP. IDP + H2O <=> IMP + Orthophosphate (R00961, EC 3.6.1.5, 3.6.1.6, 3.6.1.64). Catalysed by apyrase: ENTPD3, ENTPD1, ENTPD8; ectonucleoside triphosphate diphosphohydrolase 5/6: ENTPD6, ENTPD5; soluble calcium-activated nucleotidase 1: CANT1; ectonucleoside triphosphate diphosphohydrolase 4: ENTPD4; U8 snoRNA-decapping enzyme: NUDT16 (123030047).
* ITP <=> IMP. ITP + H2O <=> IMP + Diphosphate (R00720, EC 3.6.1.66). Catalysed by XTP/dITP diphosphohydrolase: ITPA.
* ITP <=> IDP. ATP + IDP <=> ADP + ITP (R00722, EC 2.7.4.6). Catalysed by nucleoside-diphosphate kinase: 123018135, NME1, 123023709, NME4, NME3, NME7; adenylate/nucleoside-diphosphate kinase: AK9.
* Ethanol <=> Acetaldehyde. Ethanol + NADP+ <=> Acetaldehyde + NADPH + H+ (R00746, EC 1.1.1.2). Catalysed by alcohol dehydrogenase (NADP+): AKR1A1.
* Ethanol <=> Acetaldehyde. Ethanol + NAD+ <=> Acetaldehyde + NADH + H+ (R00754, EC 1.1.1.1). Catalysed by S-(hydroxymethyl)glutathione dehydrogenase / alcohol dehydrogenase: 123022679; alcohol dehydrogenase 1/7: 123022759, 123022958, 123022959, 123023022, 123028157.
* D-Sorbitol <=> D-Fructose. D-Sorbitol + NAD+ <=> D-Fructose + NADH + H+ (R00875, EC 1.1.1.14). Catalysed by L-iditol 2-dehydrogenase: SORD.
* beta-Alanyl-L-arginine <=> beta-Alanine. ATP + L-Arginine + beta-Alanine <=> ADP + Orthophosphate + beta-Alanyl-L-arginine (R00912, EC 6.3.2.11). Catalysed by carnosine synthase: CARNS1.
* P1,P4-Bis(5'-uridyl) tetraphosphate <=> UTP. P1,P4-Bis(5'-uridyl) tetraphosphate + H2O <=> UTP + UMP (R00969, EC 3.6.1.17). Catalysed by bis(5'-nucleosidyl)-tetraphosphatase: NUDT2.
* Dolichyl phosphate D-mannose <=> GDP-mannose + Dolichyl phosphate. GDP-mannose + Dolichyl phosphate <=> GDP + Dolichyl phosphate D-mannose (R01009, EC 2.4.1.83). Catalysed by dolichol-phosphate mannosyltransferase: DPM1 (123036308); dolichol phosphate-mannose biosynthesis regulatory protein: DPM2; dolichol-phosphate mannosyltransferase subunit 3: DPM3 (123032664).
* D-Ribose <=> D-Ribose 5-phosphate. ATP + D-Ribose <=> ADP + D-Ribose 5-phosphate (R01051, EC 2.7.1.15). Catalysed by ribokinase: RBKS (123028501).
* ADP-ribose <=> D-Ribose 5-phosphate. ADP-ribose + H2O <=> AMP + D-Ribose 5-phosphate (R01054, EC 3.6.1.13, 3.6.1.53). Catalysed by manganese-dependent ADP-ribose/CDP-alcohol diphosphatase: ADPRM (123035487); ADP-ribose diphosphatase / 8-oxo-dGDP phosphatase / ADP-D-ribose pyrophosphorylase: NUDT5 (123020104); ADP-ribose diphosphatase: NUDT9 (123023051).
* Histamine <=> L-Histidine. L-Histidine <=> Histamine + CO2 (R01167, EC 4.1.1.22). Catalysed by histidine decarboxylase: HDC (123027598).
* P1,P4-Bis(5'-guanosyl) tetraphosphate <=> GTP. P1,P4-Bis(5'-guanosyl) tetraphosphate + H2O <=> GTP + GMP (R01232, EC 3.6.1.17). Catalysed by bis(5'-nucleosidyl)-tetraphosphatase: NUDT2.
* 2-Oxosuccinamate <=> Oxaloacetate. 2-Oxosuccinamate + H2O <=> Oxaloacetate + Ammonia (R00348, EC 3.5.1.3). Catalysed by omega-amidase: NIT2.
* Acyl-[acyl-carrier protein] <=> trans-2,3-Dehydroacyl-[acyl-carrier protein]. Acyl-[acyl-carrier protein] + NADP+ <=> trans-2,3-Dehydroacyl-[acyl-carrier protein] + NADPH + H+ (R01404, EC 1.3.1.-). Catalysed by fatty acid synthase, animal type: FASN; mitochondrial enoyl-[acyl-carrier protein] reductase / trans-2-enoyl-CoA reductase: MECR.
* D-Xylose <=> D-Xylonolactone. D-Xylose + NADP+ <=> D-Xylonolactone + NADPH + H+ (R01430, EC 1.1.1.179). Catalysed by dihydrodiol dehydrogenase / D-xylose 1-dehydrogenase (NADP): 123032094, 123032205, 123032207.
* D-Xylose <=> Xylitol. Xylitol + NADP+ <=> D-Xylose + NADPH + H+ (R01431, EC 1.1.1.21). Catalysed by aldehyde reductase: 123017743, 123036401.
* Cob(I)alamin <=> Cobamide coenzyme. ATP + Cob(I)alamin <=> Triphosphate + Cobamide coenzyme (R01492, EC 2.5.1.17). Catalysed by cob(I)alamin adenosyltransferase: MMAB.
* Deoxycytidine <=> dCMP. dCMP + H2O <=> Deoxycytidine + Orthophosphate (R01664, EC 3.1.3.5, 3.1.3.89). Catalysed by 5'-nucleotidase: 123016809, NT5C1A, 123021402, NT5M, NT5C2, 123030882, NT5C; 5'-deoxynucleotidase: HDDC2; 5'-nucleotidase: NT5E.
* Deoxycytidine <=> dCMP. ATP + Deoxycytidine <=> ADP + dCMP (R01666, EC 2.7.1.74). Catalysed by deoxycitidine/deoxyadenosine/deoxyguanosine kinase: DCK, 123035949.
* Butanoic acid <=> Butanoyl-CoA. ATP + Butanoic acid + CoA <=> AMP + Diphosphate + Butanoyl-CoA (R01176, EC 6.2.1.2). Catalysed by medium-chain acyl-CoA synthetase: 123024916, 123024917, 123025084, 123025159, 123025160.
* Pyridoxal <=> 4-Pyridoxate. Pyridoxal + Oxygen + H2O <=> 4-Pyridoxate + Hydrogen peroxide (R01709, EC 1.2.3.1). Catalysed by aldehyde oxidase: AOX1, 123024423.
* Pyridoxal <=> Pyridoxamine. Pyridoxamine + H2O + Oxygen <=> Pyridoxal + Ammonia + Hydrogen peroxide (R01710, EC 1.4.3.5). Catalysed by pyridoxamine 5'-phosphate oxidase: PNPO.
* Pyridoxal <=> Pyridoxine. Pyridoxine + Oxygen <=> Pyridoxal + Hydrogen peroxide (R01711, EC 1.4.3.5). Catalysed by pyridoxamine 5'-phosphate oxidase: PNPO.
* (R)-S-Lactoylglutathione <=> (R)-Lactate. (R)-S-Lactoylglutathione + H2O <=> Glutathione + (R)-Lactate (R01736, EC 3.1.2.6). Catalysed by hydroxyacylglutathione hydrolase: 123034851.
* D-Sorbitol <=> alpha-D-Glucose. D-Sorbitol + NADP+ <=> alpha-D-Glucose + NADPH + H+ (R01787, EC 1.1.1.21). Catalysed by aldehyde reductase: 123017743, 123036401.
* Sedoheptulose <=> Sedoheptulose 7-phosphate. ATP + Sedoheptulose <=> ADP + Sedoheptulose 7-phosphate (R01844, EC 2.7.1.14). Catalysed by sedoheptulokinase: SHPK (123023543).
* D-Glucosamine <=> D-Glucosamine 6-phosphate. ATP + D-Glucosamine <=> ADP + D-Glucosamine 6-phosphate (R01961, EC 2.7.1.1). Catalysed by hexokinase: 123016795, HK1, HKDC1.
* Histamine <=> Imidazole-4-acetaldehyde. Histamine + Oxygen + H2O <=> Imidazole-4-acetaldehyde + Ammonia + Hydrogen peroxide (R02150, EC 1.4.3.22). Catalysed by diamine oxidase: AOC1.
* Imidazole-4-acetaldehyde <=> Imidazole-4-acetate. Imidazole-4-acetaldehyde + NAD+ + H2O <=> Imidazole-4-acetate + NADH + H+ (R04065, EC 1.2.1.3). Catalysed by aldehyde dehydrogenase (NAD+): ALDH3A2, ALDH2, ALDH16A1; aldehyde dehydrogenase family 9 member A1: ALDH9A1; aldehyde dehydrogenase family 7 member A1: ALDH7A1.
* Histamine <=> N-Methylhistamine. S-Adenosyl-L-methionine + Histamine <=> S-Adenosyl-L-homocysteine + N-Methylhistamine (R02155, EC 2.1.1.8). Catalysed by histamine N-methyltransferase: 123027561.
* N-Methylhistamine <=> Methylimidazole acetaldehyde. N-Methylhistamine + H2O + Oxygen <=> Methylimidazole acetaldehyde + Ammonia + Hydrogen peroxide (R04674, EC 1.4.3.22, 1.4.3.4). Catalysed by monoamine oxidase: 123029233, 123029302; diamine oxidase: AOC1.
* Methylimidazole acetaldehyde <=> Methylimidazoleacetic acid. Methylimidazole acetaldehyde + NAD+ + H2O <=> Methylimidazoleacetic acid + NADH + H+ (R04996, EC 1.2.1.5). Catalysed by aldehyde dehydrogenase (NAD(P)+): ALDH3B1.
* 5alpha-Pregnane-3,20-dione <=> Progesterone. 5alpha-Pregnane-3,20-dione + NADP+ <=> Progesterone + NADPH + H+ (R02208, EC 1.3.1.22). Catalysed by 3-oxo-5-alpha-steroid 4-dehydrogenase 1: SRD5A1; 3-oxo-5-alpha-steroid 4-dehydrogenase 2: SRD5A2; 3-oxo-5-alpha-steroid 4-dehydrogenase 3 / polyprenol reductase: SRD5A3.
* Prostaglandin H2 <=> Prostaglandin G2. Prostaglandin H2 + Acceptor + H2O <=> Prostaglandin G2 + Reduced acceptor (R00073, EC 1.14.99.1). Catalysed by prostaglandin-endoperoxide synthase 1: PTGS1 (123028351); prostaglandin-endoperoxide synthase 2: PTGS2 (123027906).
* Prostaglandin G2 <=> Arachidonate. Arachidonate + 2 Oxygen <=> Prostaglandin G2 (R01590, EC 1.14.99.1). Catalysed by prostaglandin-endoperoxide synthase 1: PTGS1; prostaglandin-endoperoxide synthase 2: PTGS2.
* Arachidonate <=> Phosphatidylcholine. Phosphatidylcholine + H2O <=> 1-Acyl-sn-glycero-3-phosphocholine + Arachidonate (R01317, EC 3.1.1.4). Catalysed by secretory phospholipase A2: PLA2G12B, PLA2G12A, PLA2G10, 123025419, PLA2G1B, 123030949, 123032793, 123034721, 123034725, 123034728; phospholipase B1, membrane-associated: PLB1; cytosolic phospholipase A2: 123026284, 123026285, 123026286, 123026289, 123026290, 123026292, 123026293, 123026366, PLA2G4F, 123026807, 123026808, PLA2G4A, 123030607, PLA2G4C; HRAS-like suppressor 3: 123032561, 123032562, 123032563, 123032564.
* 12(S)-HPETE <=> Hepoxilin A3 (R07039, EC 5.4.4.7). Catalysed by hydroperoxy icosatetraenoate dehydratase/isomerase: 123016598, 123016642, 123016652, 123016663.
* 12(S)-HPETE <=> Hepoxilin B3 (R07040, EC 5.4.4.7). Catalysed by hydroperoxy icosatetraenoate dehydratase/isomerase: 123016598, 123016642, 123016652, 123016663.
* Arachidonate <=> 14,15-EET. Arachidonate + Oxygen + NADPH + H+ <=> 14,15-EET + NADP+ + H2O (R07048, EC 1.14.14.1). Catalysed by cytochrome P450 family 2 subfamily C: 123035026, 123035029; cytochrome P450 family 2 subfamily J: 123018898, 123019432, 123019440, 123019512, 123025295, 123025296, 123025297, 123025298, 123025301.
* 14,15-EET <=> 14,15-DHET. 14,15-EET + H2O <=> 14,15-DHET (R07108, EC 3.3.2.10). Catalysed by soluble epoxide hydrolase / lipid-phosphate phosphatase: EPHX2.
* Arachidonate <=> 11,12-EET. Arachidonate + Oxygen + NADPH + H+ <=> 11,12-EET + NADP+ + H2O (R07050, EC 1.14.14.1). Catalysed by cytochrome P450 family 2 subfamily C: 123035026, 123035029; cytochrome P450 family 2 subfamily J: 123018898, 123019432, 123019440, 123019512, 123025295, 123025296, 123025297, 123025298, 123025301.
* 11,12-EET <=> 11,12-DHET. 11,12-EET + H2O <=> 11,12-DHET (R07109, EC 3.3.2.10). Catalysed by soluble epoxide hydrolase / lipid-phosphate phosphatase: EPHX2.
* Arachidonate <=> 8,9-EET. Arachidonate + Oxygen + NADPH + H+ <=> 8,9-EET + NADP+ + H2O (R07051, EC 1.14.14.1). Catalysed by cytochrome P450 family 2 subfamily C: 123035026, 123035029; cytochrome P450 family 2 subfamily J: 123018898, 123019432, 123019440, 123019512, 123025295, 123025296, 123025297, 123025298, 123025301.
* 8,9-EET <=> 8,9-DHET. 8,9-EET + H2O <=> 8,9-DHET (R07110, EC 3.3.2.10). Catalysed by soluble epoxide hydrolase / lipid-phosphate phosphatase: EPHX2.
* Arachidonate <=> 5,6-EET. Arachidonate + Oxygen + NADPH + H+ <=> 5,6-EET + NADP+ + H2O (R07052, EC 1.14.14.1). Catalysed by cytochrome P450 family 2 subfamily C: 123035026, 123035029; cytochrome P450 family 2 subfamily J: 123018898, 123019432, 123019440, 123019512, 123025295, 123025296, 123025297, 123025298, 123025301.
* 5,6-EET <=> 5,6-DHET. 5,6-EET + H2O <=> 5,6-DHET (R07111, EC 3.3.2.10). Catalysed by soluble epoxide hydrolase / lipid-phosphate phosphatase: EPHX2.
* Prostaglandin H2 <=> Prostaglandin I2 (R02267, EC 5.3.99.4). Catalysed by prostacyclin synthase: PTGIS (123028456).
* Prostaglandin D2 <=> Prostaglandin H2. Prostaglandin H2 <=> Prostaglandin D2 (R02266, EC 5.3.99.2). Catalysed by prostaglandin-H2 D-isomerase: 123028199.
* Thromboxane A2 <=> Prostaglandin H2. Prostaglandin H2 <=> Thromboxane A2 (R02268, EC 5.3.99.5). Catalysed by thromboxane-A synthase: TBXAS1 (123028954).
* Nicotinamide-beta-riboside <=> Nicotinamide. Nicotinamide-beta-riboside + Orthophosphate <=> Nicotinamide + alpha-D-Ribose 1-phosphate (R02294, EC 2.4.2.1). Catalysed by purine-nucleoside phosphorylase: PNP, 123036198.
* Nicotinamide-beta-riboside <=> Nicotinamide D-ribonucleotide. Nicotinamide D-ribonucleotide + H2O <=> Nicotinamide-beta-riboside + Orthophosphate (R02323, EC 3.1.3.5). Catalysed by 5'-nucleotidase: 123016809, NT5C1A, 123021402, NT5M, NT5C2, 123030882, NT5C; 5'-nucleotidase: NT5E.
* Nicotinamide D-ribonucleotide <=> NAD+. NAD+ + H2O <=> AMP + Nicotinamide D-ribonucleotide (R00103, EC 3.6.1.22, 3.6.1.9). Catalysed by ectonucleotide pyrophosphatase/phosphodiesterase family member 1/3: 123020568, 123020578; NAD+ diphosphatase: NUDT13, NUDT12.
* Nicotinamide D-ribonucleotide <=> NAD+. ATP + Nicotinamide D-ribonucleotide <=> Diphosphate + NAD+ (R00137, EC 2.7.7.1, 2.7.7.18). Catalysed by nicotinamide mononucleotide adenylyltransferase: NMNAT3, NMNAT2, NMNAT1.
* Nicotinamide D-ribonucleotide <=> Nicotinamide. Nicotinamide D-ribonucleotide + Diphosphate <=> Nicotinamide + 5-Phospho-alpha-D-ribose 1-diphosphate (R01271, EC 2.4.2.12). Catalysed by nicotinamide phosphoribosyltransferase: NAMPT (123020011).
* Nicotinamide-beta-riboside <=> Nicotinamide D-ribonucleotide. ATP + Nicotinamide-beta-riboside <=> ADP + Nicotinamide D-ribonucleotide (R02324, EC 2.7.1.22). Catalysed by nicotinamide/nicotinate riboside kinase: NMRK2, 123027706, NMRK1.
* Bilirubin <=> Bilirubin beta-diglucuronide. 2 UDP-glucuronate + Bilirubin <=> 2 UDP + Bilirubin beta-diglucuronide (R02389, EC 2.4.1.17). Catalysed by glucuronosyltransferase: 123024275.
* Bilirubin <=> Biliverdin. Bilirubin + NAD+ <=> Biliverdin + NADH + H+ (R02391, EC 1.3.1.24). Catalysed by biliverdin reductase: BLVRA (123035600); biliverdin reductase / flavin reductase: BLVRB (123021032).
* Bilirubin <=> Biliverdin. Bilirubin + NADP+ <=> Biliverdin + NADPH + H+ (R02393, EC 1.3.1.24). Catalysed by biliverdin reductase: BLVRA; biliverdin reductase / flavin reductase: BLVRB.
* Cysteamine <=> Hypotaurine. Cysteamine + Oxygen <=> Hypotaurine (R02467, EC 1.13.11.19). Catalysed by cysteamine dioxygenase: ADO (123018169).
* Deoxycytidine <=> Deoxyuridine. Deoxycytidine + H2O <=> Deoxyuridine + Ammonia (R02485, EC 3.5.4.5). Catalysed by cytidine deaminase: CDA.
* Deoxyuridine <=> dUMP. ATP + Deoxyuridine <=> ADP + dUMP (R02099, EC 2.7.1.21). Catalysed by thymidine kinase: TK1, TK2.
* Deoxyuridine <=> dUMP. dUMP + H2O <=> Deoxyuridine + Orthophosphate (R02102, EC 3.1.3.5, 3.1.3.89). Catalysed by 5'-nucleotidase: 123016809, NT5C1A, 123021402, NT5M, NT5C2, 123030882, NT5C; 5'-deoxynucleotidase: HDDC2; 5'-nucleotidase: NT5E.
* Deoxyuridine <=> Uracil. Deoxyuridine + Orthophosphate <=> Uracil + 2-Deoxy-D-ribose 1-phosphate (R02484, EC 2.4.2.3, 2.4.2.4, 2.4.2.1). Catalysed by uridine phosphorylase: UPP2, UPP1; thymidine phosphorylase: TYMP; purine-nucleoside phosphorylase: PNP, 123036198.
* (R)-Lactaldehyde <=> Methylglyoxal. (R)-Lactaldehyde + NAD+ <=> Methylglyoxal + NADH + H+ (R02527, EC 1.1.1.79). Catalysed by glyoxylate/hydroxypyruvate reductase: GRHPR.
* (R)-S-Lactoylglutathione <=> Methylglyoxal. (R)-S-Lactoylglutathione <=> Glutathione + Methylglyoxal (R02530, EC 4.4.1.5). Catalysed by lactoylglutathione lyase: GLO1 (123030102).
* Prostaglandin F2alpha <=> Prostaglandin E2. Prostaglandin F2alpha + NADP+ <=> Prostaglandin E2 + NADPH + H+ (R02581, EC 1.1.1.184, 1.1.1.189). Catalysed by carbonyl reductase 1: 123029332.
* Prostaglandin E2 <=> Prostaglandin H2. Prostaglandin H2 <=> Prostaglandin E2 (R02265, EC 5.3.99.3). Catalysed by microsomal prostaglandin-E synthase 2: PTGES2 (123028180); microsomal prostaglandin-E synthase 1: PTGES (123035226); cytosolic prostaglandin-E synthase: PTGES3 (123019196).
* N-Trimethyl-2-aminoethylphosphonate <=> CMP-N-trimethyl-2-aminoethylphosphonate. CTP + N-Trimethyl-2-aminoethylphosphonate <=> Diphosphate + CMP-N-trimethyl-2-aminoethylphosphonate (R02590, EC 2.7.7.15). Catalysed by choline-phosphate cytidylyltransferase: PCYT1B, PCYT1A.
* CMP-N-trimethyl-2-aminoethylphosphonate <=> Diacylglyceryl-N-trimethyl-2-aminoethylphosphonate. CMP-N-trimethyl-2-aminoethylphosphonate + 1,2-Diacyl-sn-glycerol <=> CMP + Diacylglyceryl-N-trimethyl-2-aminoethylphosphonate (R04922, EC 2.7.8.2). Catalysed by diacylglycerol cholinephosphotransferase: CHPT1; choline/ethanolamine phosphotransferase: CEPT1.
* beta-D-Fructose 2,6-bisphosphate <=> beta-D-Fructose 6-phosphate. beta-D-Fructose 2,6-bisphosphate + H2O <=> beta-D-Fructose 6-phosphate + Orthophosphate (R02731, EC 3.1.3.46). Catalysed by 6-phosphofructo-2-kinase / fructose-2,6-biphosphatase 3: PFKFB3 (123022593); fructose-2,6-bisphosphatase: TIGAR (123017018).
* beta-D-Fructose 6-phosphate <=> alpha-D-Glucose 6-phosphate. alpha-D-Glucose 6-phosphate <=> beta-D-Fructose 6-phosphate (R02740, EC 5.3.1.9). Catalysed by glucose-6-phosphate isomerase: GPI.
* 2-Deoxy-D-ribose 1-phosphate <=> 2-Deoxy-D-ribose 5-phosphate (R02749, EC 5.4.2.7). Catalysed by phosphoglucomutase / phosphopentomutase: PGM2.
* 2-Deoxy-D-ribose 5-phosphate <=> D-Glyceraldehyde 3-phosphate. 2-Deoxy-D-ribose 5-phosphate <=> D-Glyceraldehyde 3-phosphate + Acetaldehyde (R01066, EC 4.1.2.4). Catalysed by deoxyribose-phosphate aldolase: DERA (123036432).
* 2-Deoxy-D-ribose 5-phosphate <=> Deoxyribose. 2-Deoxy-D-ribose 5-phosphate + ADP <=> Deoxyribose + ATP (R02750, EC 2.7.1.15). Catalysed by ribokinase: RBKS.
* 3-Oxoacyl-[acyl-carrier protein] <=> (3R)-3-Hydroxyacyl-[acyl-carrier protein]. (3R)-3-Hydroxyacyl-[acyl-carrier protein] + NADP+ <=> 3-Oxoacyl-[acyl-carrier protein] + NADPH + H+ (R02767, EC 1.1.1.-). Catalysed by carbonyl reductase 4 / 3-oxoacyl-[acyl-carrier protein] reductase beta subunit: CBR4.
* (3R)-3-Hydroxyacyl-[acyl-carrier protein] <=> trans-2,3-Dehydroacyl-[acyl-carrier protein]. (3R)-3-Hydroxyacyl-[acyl-carrier protein] <=> trans-2,3-Dehydroacyl-[acyl-carrier protein] + H2O (R10208, EC 4.2.1.-). Catalysed by 3-hydroxyacyl-thioester dehydratase, animal type: HTD2.
* P1,P4-Bis(5'-xanthosyl) tetraphosphate <=> XTP. P1,P4-Bis(5'-xanthosyl) tetraphosphate + H2O <=> XTP + Xanthosine 5'-phosphate (R02805, EC 3.6.1.17). Catalysed by bis(5'-nucleosidyl)-tetraphosphatase: NUDT2.
* XTP <=> Xanthosine 5'-phosphate. XTP + H2O <=> Xanthosine 5'-phosphate + Diphosphate (R02720, EC 3.6.1.66). Catalysed by XTP/dITP diphosphohydrolase: ITPA.
* 21-Deoxycortisol <=> Cortisol. 21-Deoxycortisol + [Reduced NADPH---hemoprotein reductase] + Oxygen <=> Cortisol + [Oxidized NADPH---hemoprotein reductase] + H2O (R02838, EC 1.14.14.16). Catalysed by steroid 21-monooxygenase: 123017801.
* 5-Hydroxyindoleacetaldehyde <=> Serotonin. Serotonin + H2O + Oxygen <=> 5-Hydroxyindoleacetaldehyde + Ammonia + Hydrogen peroxide (R02908, EC 1.4.3.4). Catalysed by monoamine oxidase: 123029233, 123029302.
* Pantetheine <=> Pantetheine 4'-phosphate. ATP + Pantetheine <=> ADP + Pantetheine 4'-phosphate (R02971, EC 2.7.1.33). Catalysed by type II pantothenate kinase: PANK1, PANK2, 123034532.
* Pantetheine <=> Pantothenate. Pantetheine + H2O <=> Pantothenate + Cysteamine (R02973, EC 3.5.1.92). Catalysed by pantetheine hydrolase: 123020545, 123032829.
* Leukotriene B4 <=> Leukotriene A4. Leukotriene A4 + H2O <=> Leukotriene B4 (R03057, EC 3.3.2.6). Catalysed by leukotriene-A4 hydrolase: LTA4H (123036372).
* Leukotriene A4 <=> 5(S)-HPETE. 5(S)-HPETE <=> Leukotriene A4 + H2O (R03058, EC 1.13.11.34). Catalysed by arachidonate 5-lipoxygenase: ALOX5 (123029661).
* 5(S)-HPETE <=> Arachidonate. Arachidonate + Oxygen <=> 5(S)-HPETE (R01595, EC 1.13.11.34). Catalysed by arachidonate 5-lipoxygenase: ALOX5.
* 5(S)-HPETE <=> 5(S)-HETE. 2 Glutathione + 5(S)-HPETE <=> Glutathione disulfide + 5(S)-HETE + H2O (R07034, EC 1.11.1.12). Catalysed by phospholipid-hydroperoxide glutathione peroxidase: GPX4.
* Leukotriene C4 <=> Leukotriene A4. Leukotriene A4 + Glutathione <=> Leukotriene C4 (R03059, EC 4.4.1.20). Catalysed by leukotriene-C4 synthase: LTC4S (123035857).
* 3-Mercaptolactate <=> Mercaptopyruvate. 3-Mercaptolactate + NAD+ <=> Mercaptopyruvate + NADH + H+ (R03104, EC 1.1.1.27). Catalysed by L-lactate dehydrogenase: 123021276, LDHB.
* N-Formyl-L-aspartate <=> L-Aspartate. N-Formyl-L-aspartate + H2O <=> Formate + L-Aspartate (R00526, EC 3.5.1.15). Catalysed by aspartoacylase: ASPA.
* 4-Trimethylammoniobutanal <=> 4-Trimethylammoniobutanoate. 4-Trimethylammoniobutanal + NAD+ + H2O <=> 4-Trimethylammoniobutanoate + NADH + H+ (R03283, EC 1.2.1.3, 1.2.1.47). Catalysed by aldehyde dehydrogenase (NAD+): ALDH3A2, ALDH2, ALDH16A1; aldehyde dehydrogenase family 9 member A1: ALDH9A1; aldehyde dehydrogenase family 7 member A1: ALDH7A1.
* 4-Trimethylammoniobutanoate <=> Carnitine. 4-Trimethylammoniobutanoate + 2-Oxoglutarate + Oxygen <=> Carnitine + Succinate + CO2 (R02397, EC 1.14.11.1). Catalysed by gamma-butyrobetaine dioxygenase: BBOX1 (123021193).
* Pseudouridine <=> Pseudouridine 5'-phosphate. ATP + Pseudouridine <=> ADP + Pseudouridine 5'-phosphate (R03315, EC 2.7.1.83). Catalysed by pseudouridylate synthase / pseudouridine kinase: 123028896.
* D-myo-Inositol 1,3-bisphosphate <=> Inositol 1-phosphate. D-myo-Inositol 1,3-bisphosphate + H2O <=> Inositol 1-phosphate + Orthophosphate (R03330, EC 3.1.3.64). Catalysed by myotubularin: MTM1.
* Protein lysine <=> Procollagen 5-hydroxy-L-lysine. Protein lysine + 2-Oxoglutarate + Oxygen <=> Procollagen 5-hydroxy-L-lysine + Succinate + CO2 (R03376, EC 1.14.11.4). Catalysed by procollagen-lysine,2-oxoglutarate 5-dioxygenase 1: PLOD1 (123030995); procollagen-lysine,2-oxoglutarate 5-dioxygenase 2: PLOD2 (123024759); lysyl hydroxylase/galactosyltransferase/glucosyltransferase: PLOD3 (123018930).
* Procollagen 5-hydroxy-L-lysine <=> 5-(D-Galactosyloxy)-L-lysine-procollagen. UDP-alpha-D-galactose + Procollagen 5-hydroxy-L-lysine <=> UDP + 5-(D-Galactosyloxy)-L-lysine-procollagen (R03380, EC 2.4.1.50). Catalysed by collagen beta-1,O-galactosyltransferase: COLGALT1 (123023997), COLGALT2 (123027950); lysyl hydroxylase/galactosyltransferase/glucosyltransferase: PLOD3.
* L-Hydroxylysine <=> 5-Phosphooxy-L-lysine. GTP + L-Hydroxylysine <=> GDP + 5-Phosphooxy-L-lysine (R03378, EC 2.7.1.81). Catalysed by hydroxylysine kinase: HYKK (123033809).
* 5-Phosphooxy-L-lysine <=> L-2-Aminoadipate 6-semialdehyde. 5-Phosphooxy-L-lysine + H2O <=> L-2-Aminoadipate 6-semialdehyde + Ammonia + Orthophosphate (R10270, EC 4.2.3.134). Catalysed by 5-phosphonooxy-L-lysine phospho-lyase: PHYKPL (123035975).

The pathway described above: Metabolic pathways - Varanus komodoensis (Komodo dragon)
KEGG pathway vko01100
